Folate biosynthesis in an organism or community that the file does not name
Subsystem of Blochmannia floridanus (ModelSEED/ProjectNotebooks), a genome-scale metabolic model of an organism or community that the file does not name. It holds 12 reactions and 9 genes.
The model file names no subsystems; reactions are grouped by the subsystem or pathway that their identifiers have in BiGG, VMH, KEGG or MetaCyc, so a group may be only a fragment of its pathway.

1. GTP 7,8-8,9-dihydrolase, EC 3.5.4.16
   GTP + H2O → Formamidopyrimidine nucleoside triphosphate  (cytosol)
   Genes: peg_445

2. Formamidopyrimidine nucleoside triphosphate 7,8-8,9-dihydrolase, EC 3.5.4.16
   Formamidopyrimidine nucleoside triphosphate + H2O ⇌ 2,5-Diaminopyrimidine nucleoside triphosphate + H+ + Formate  (cytosol)
   Genes: peg_445

3. GTP 7,8-8,9-dihydrolase, EC 3.5.4.16
   2,5-Diaminopyrimidine nucleoside triphosphate ⇌ 2,5-Diamino-6-(5'-triphosphoryl-3',4'-trihydroxy-2'-oxopentyl)- amino-4-oxopyrimidine  (cytosol)
   Genes: peg_445

4. 2-Amino-4-hydroxy-6-(erythro-1,2,3-trihydroxypropyl), EC 3.5.4.16
   2,5-Diamino-6-(5'-triphosphoryl-3',4'-trihydroxy-2'-oxopentyl)- amino-4-oxopyrimidine → 7,8-Dihydroneopterin 3'-triphosphate + H2O  (cytosol)
   Genes: peg_445

5. 2-Amino-4-hydroxy-6-(D-erythro-1,2,3-trihydroxypropyl)-7,8-, EC 4.1.2.25
   Dihydroneopterin ⇌ 6-hydroxymethyl dihydropterin + Glycolaldehyde  (cytosol)
   Genes: peg_58

6. ATP:2-amino-4-hydroxy-6-hydroxymethyl-7,8-dihydropteridine, EC 2.7.6.3
   ATP + 6-hydroxymethyl dihydropterin ⇌ AMP + 2-Amino-4-hydroxy-6-hydroxymethyl-7-8-dihydropteridinediphosphate  (cytosol)
   Genes: peg_143

7. 2-Amino-4-hydroxy-6-hydroxymethyl-7,8-dihydropteridine-, EC 2.5.1.15
   ABEE + 2-Amino-4-hydroxy-6-hydroxymethyl-7-8-dihydropteridinediphosphate → Dihydropteroate + PPi  (cytosol)
   Genes: peg_94

8. 7,8-dihydropteroate:L-glutamate ligase (ADP-forming), EC 6.3.2.12, 6.3.2.17
   Dihydropteroate + ATP + L-Glutamate → ADP + H+ + Dihydrofolate + Phosphate  (cytosol)
   Genes: peg_467

9. 2-Amino-4-hydroxy-6-hydroxymethyl-7,8-dihydropteridine:4-, EC 2.5.1.15
   ABEE + 6-hydroxymethyl dihydropterin ⇌ Dihydropteroate + H2O  (cytosol)
   Genes: peg_94

10. chorismate:L-glutamine aminotransferase, EC 2.6.1.85
   L-Glutamine + Chorismate ⇌ ADC + L-Glutamate  (cytosol)
   Genes: peg_419 or peg_534 or peg_403

11. Tetrahydrofolate:L-glutamate gamma-ligase (ADP-forming), EC 6.3.2.17
   ATP + L-Glutamate + Tetrahydrofolate → ADP + H+ + THF-L-glutamate + Phosphate  (cytosol)
   Genes: peg_467

12. 4-amino-4-deoxychorismate pyruvate-lyase, EC 4.1.3.38
   ADC → ABEE + H+ + Pyruvate  (cytosol)
   Genes: peg_382